Biopterin metabolism in Homo sapiens
Subsystem of blankName (saracardoso/Metabolic_Models), a genome-scale metabolic model of Homo sapiens. It holds 27 reactions and 12 genes.

1. MAR04160, EC 3.5.4.16
   GTP + H2O => 6-[(1S,2R)-1,2-dihydroxy-3-triphosphooxypropyl]-7,8-dihydropterin + formate + H+  (cytosol)
   Genes: GCH1
   Evidence: PMID 10727395

2. MAR04163, EC 4.2.3.12
   6-[(1S,2R)-1,2-dihydroxy-3-triphosphooxypropyl]-7,8-dihydropterin => 6-pyruvoyltetrahydropterin + triphosphate  (cytosol)
   Genes: PTS
   Evidence: PMID 7493990

3. MAR04165, EC 1.1.1.153
   6-pyruvoyltetrahydropterin + 2 H+ + 2 NADPH <=> 2 NADP+ + tetrahydrobiopterin  (cytosol)
   Genes: SPR

4. MAR04523, EC 1.5.1.34
   dihydrobiopterin + H+ + NADPH <=> NADP+ + tetrahydrobiopterin  (cytosol)
   Genes: QDPR
   Evidence: PMID 7317032

5. L-Tryptophan, Tetrahydrobiopterin:Oxygen Oxidoreductase (5-Hydroxylating), EC 1.14.16.4
   O2 + tetrahydrobiopterin + tryptophan => 5-hydroxy-L-tryptophan + dihydrobiopterin + H2O  (cytosol)
   Genes: TPH1 or TPH2 Closed in the default model.

6. MAR08740
   5-methyl-THF + dihydrobiopterin => 5,10-methylene-THF + H+ + tetrahydrobiopterin  (cytosol) Closed in the default model.

7. MAR04166, EC 1.1.1.153, 1.1.1.220
   6-pyruvoyltetrahydropterin + H+ + NADPH => 6-lactoyl-5,6,7,8-tetrahydropterin + NADP+  (cytosol)
   Genes: SPR
   Evidence: PMID 1883349, 2511841

8. MAR04167, EC 1.1.1.153
   6-lactoyl-5,6,7,8-tetrahydropterin + H+ + NADPH => NADP+ + tetrahydrobiopterin  (cytosol)
   Genes: SPR
   Evidence: PMID 1883349

9. MAR04816, EC 3.1.3.1
   6-[(1S,2R)-1,2-dihydroxy-3-triphosphooxypropyl]-7,8-dihydropterin + 3 H2O => dihydroneopterin + 2 H+ + 3 Pi  (cytosol)
   Genes: ALPL or ALPP or ALPG or ALPI
   Evidence: PMID 1730777 Closed in the default model.

10. MAR04817, EC 3.5.4.16
   2,5-diamino-6-(5-triphosphoryl-3,4-trihydroxy-2-oxopentyl)-amino-4-oxopyrimidine <=> 6-[(1S,2R)-1,2-dihydroxy-3-triphosphooxypropyl]-7,8-dihydropterin + H2O  (cytosol)
   Genes: GCH1
   Evidence: PMID 10727395

11. MAR04833, EC 3.5.4.16
   2,5-diaminopyrimidine nucleoside triphosphate + formate + H+ <=> formamidopyrimidine nucleoside triphosphate + H2O  (cytosol)
   Genes: GCH1
   Evidence: PMID 10727395

12. MAR04162, EC 3.5.4.16
   GTP + H2O => 6-[(1S,2R)-1,2-dihydroxy-3-triphosphooxypropyl]-7,8-dihydropterin + formate + H+  (nucleus)
   Genes: GCH1
   Evidence: PMID 10727395

13. MAR04818, EC 3.5.4.16
   2,5-diamino-6-(5-triphosphoryl-3,4-trihydroxy-2-oxopentyl)-amino-4-oxopyrimidine <=> 6-[(1S,2R)-1,2-dihydroxy-3-triphosphooxypropyl]-7,8-dihydropterin + H2O  (nucleus)
   Genes: GCH1
   Evidence: PMID 10727395

14. MAR08738, EC 4.2.3.12
   6-[(1S,2R)-1,2-dihydroxy-3-triphosphooxypropyl]-7,8-dihydropterin => 6-pyruvoyltetrahydropterin + triphosphate  (nucleus)
   Genes: PTS

15. MAR08739, EC 1.1.1.153
   6-pyruvoyltetrahydropterin + 2 H+ + 2 NADPH => 2 NADP+ + tetrahydrobiopterin  (nucleus)
   Genes: SPR

16. MAR04834, EC 3.5.4.16
   2,5-diaminopyrimidine nucleoside triphosphate + formate + H+ <=> formamidopyrimidine nucleoside triphosphate + H2O  (nucleus)
   Genes: GCH1
   Evidence: PMID 10727395

17. MAR04169, EC 3.5.4.16
   GTP + H2O => formamidopyrimidine nucleoside triphosphate  (cytosol)
   Genes: GCH1
   Evidence: PMID 10727395

18. MAR04170, EC 3.5.4.16
   GTP + H2O => formamidopyrimidine nucleoside triphosphate  (nucleus)
   Genes: GCH1
   Evidence: PMID 10727395

19. MAR04539, EC 4.2.1.96
   4alpha-hydroxytetrahydrobiopterin <=> H2O + O2-4a-cyclic-tetrahydrobiopterin  (cytosol)
   Genes: PCBD2 or PCBD1
   Evidence: PMID 10727395, 8921004, 10727395, 10727395, 10727395

20. MAR04541, EC 4.2.1.96
   O2-4a-cyclic-tetrahydrobiopterin <=> quinonoid dihydrobiopterin  (cytosol)
   Genes: PCBD2 or PCBD1

21. MAR04543, EC 4.2.1.96
   4alpha-hydroxytetrahydrobiopterin <=> H2O + quinonoid dihydrobiopterin  (cytosol)
   Genes: PCBD2 or PCBD1
   Evidence: PMID 1988938, 1355046, 10727395

22. MAR04540, EC 4.2.1.96
   4alpha-hydroxytetrahydrobiopterin <=> H2O + O2-4a-cyclic-tetrahydrobiopterin  (nucleus)
   Genes: PCBD2 or PCBD1
   Evidence: PMID 10727395, 8921004, 10727395, 10727395, 10727395

23. MAR04542, EC 4.2.1.96
   O2-4a-cyclic-tetrahydrobiopterin <=> quinonoid dihydrobiopterin  (nucleus)
   Genes: PCBD2 or PCBD1
   Evidence: PMID 8921004

24. MAR04544, EC 4.2.1.96
   4alpha-hydroxytetrahydrobiopterin <=> H2O + quinonoid dihydrobiopterin  (nucleus)
   Genes: PCBD2 or PCBD1
   Evidence: PMID 1988938, 1355046, 10727395

25. MAR04835, EC 3.5.4.16
   2,5-diamino-6-(5-triphosphoryl-3,4-trihydroxy-2-oxopentyl)-amino-4-oxopyrimidine <=> 2,5-diaminopyrimidine nucleoside triphosphate  (cytosol)
   Genes: GCH1
   Evidence: PMID 10727395

26. MAR04836, EC 3.5.4.16
   2,5-diamino-6-(5-triphosphoryl-3,4-trihydroxy-2-oxopentyl)-amino-4-oxopyrimidine <=> 2,5-diaminopyrimidine nucleoside triphosphate  (nucleus)
   Genes: GCH1
   Evidence: PMID 10727395

27. MAR08538, EC 4.2.1.96
   4alpha-hydroxytetrahydrobiopterin => dihydrobiopterin + H2O  (cytosol)
   Genes: PCBD2 or PCBD1

Genes: GCH1, PTS, SPR, QDPR, PCBD2, PCBD1, ALPL, ALPP, ALPG, ALPI, TPH1, TPH2